2702.168 (emmamglass/ProbioticsAndWomensHealth): Nicotinate and nicotinamide metabolism
Organism: Gardnerella vaginalis
10 reactions and 13 genes.
The model file names no subsystems; reactions are grouped by the subsystem or pathway that their identifiers have in BiGG, VMH, KEGG or MetaCyc, so a group may be only a fragment of its pathway.
Identifiers like gvg:HMPREF0421_20594 are KEGG genes, often of other species, which seem to stand in for this genome's matching genes.

1. Rxnbwi-19.X, EC 2.7.1.23
   ATP + NAD ⇌ NADP + ADP + H+  (cytosol)
   Genes: gvg:HMPREF0421_20594

2. Atp:Nicotinamide-Nucleotide Adenylyltransferase, Nucleus, EC 2.7.7.1, 2.7.7.18
   Nicotinamide ribonucleotide + ATP ⇌ NAD + PPi  (cytosol)
   Genes: gvg:HMPREF0421_20862 or mul:MUL_3692

3. Nicotinamide-D-ribonucleotide amidohydrolase, EC 3.5.1.42
   H2O + Nicotinamide ribonucleotide ⇌ NH3 + Nicotinate ribonucleotide  (cytosol)
   Genes: gvg:HMPREF0421_20869

4. Nicotinate Phosphoribosyltransferase, EC 2.4.2.11
   Nicotinate ribonucleotide + PPi ⇌ Niacin + PRPP  (cytosol)
   Genes: gvh:HMPREF9231_0401 or aaxa:NCTC10138_01451

5. Nicotinamidase, EC 3.5.1.19, 3.5.1.4
   H2O + Nicotinamide ⇌ NH3 + Niacin  (cytosol)
   Genes: tep:TepRe1_1603

6. Atp:Nicotinamide-Nucleotide Adenylyltransferase, Nucleus, EC 2.7.7.1, 2.7.7.18
   ATP + Nicotinate ribonucleotide → Deamido-NAD + PPi  (cytosol)
   Genes: gvg:HMPREF0421_20862 or mul:MUL_3692

7. Nad(+) Synthase (Glutamine-Hydrolysing), EC 6.3.5.1
   H2O + ATP + L-Glutamine + Deamido-NAD → NAD + PPi + AMP + L-Glutamate + 2 H+  (cytosol)
   Genes: gvh:HMPREF9231_0920

8. Nicotinate D-ribonucleotide phosphohydrolase, EC 3.1.3.5
   H2O + Nicotinate ribonucleotide → Nicotinate D-ribonucleoside + Phosphate  (cytosol)
   Genes: bih:BIP78_1623

9. Nicotinamide ribonucleotide phosphohydrolase, EC 3.1.3.5
   H2O + Nicotinamide ribonucleotide ⇌ Phosphate + N-Ribosylnicotinamide  (cytosol)
   Genes: bih:BIP78_1623

10. N-ribosylnicotinamide ribohydrolase, EC 3.2.2.-, 3.2.2.1
   N-Ribosylnicotinamide + H2O → Nicotinamide + beta-D-Ribofuranose + H+  (cytosol)
   Genes: bbv:HMPREF9228_1466 or gva:HMPREF0424_1044 or gvg:HMPREF0421_21146 or gvh:HMPREF9231_1032